One subsystem of Pichia pastoris (Schwebus/DTU_Biobuilders_2021), a genome-scale metabolic model of Komagataella pastoris: 4 reactions.

reaction | equation | compartment | EC | gene rule | PMID
Growth | Biomass [cytosol] → Biomass [extracellular] | several | - | - | -
Nitrate permease | Nitrate_HNO3 [extracellular] → Nitrate_HNO3 [cytosol] | several | - | - | -
(R)-Lactate permease | (R)-Lactate_C3H6O3 [extracellular] → (R)-Lactate_C3H6O3 [cytosol] | several | - | - | -
Citrate transport extracellular | Citrate_C6H8O7 [cytosol] ⇌ Citrate_C6H8O7 [extracellular] | several | - | - | -

Subsystem: Transport plasma membrane